Arginine and proline metabolism in Escherichia coli (genome 562.60434)
Subsystem of BiGGr 562_60434, a genome-scale metabolic model of Escherichia coli (genome 562.60434). It holds 38 reactions and 39 genes.
The model file names no subsystems; reactions are grouped by the subsystem or pathway that their identifiers have in BiGG, VMH, KEGG or MetaCyc, so a group may be only a fragment of its pathway.

- N(2)-acetyl-L-ornithine + H2O => acetate + L-ornithinium(1+) in the cytosol. acetylornithine deacetylase (EC 3.5.1.14, 3.5.1.16), encoded by OFBADNDM_03374.
- carbamoyl phosphate(2-) + L-ornithinium(1+) <=> L-citrulline + hydron + phosphate in the cytosol. ornithine carbamoyltransferase, encoded by OFBADNDM_03784 or OFBADNDM_03784 or OFBADNDM_03780.
- L-aspartate(1-) + ATP(4-) + L-citrulline => adenosine 5'-monophosphate(2-) + (N(omega)-L-arginino)succinate(1-) + hydron + diphosphate(3-) in the cytosol. argininosuccinate synthase (EC 6.3.4.5), encoded by OFBADNDM_02530.
- (N(omega)-L-arginino)succinate(1-) <=> L-argininium(1+) + fumarate(2-) in the cytosol. argininosuccinate lyase (EC 4.3.2.1), encoded by OFBADNDM_03377.
- L-argininium(1+) + hydron => agmatinium(2+) + CO2 in the cytosol. arginine decarboxylase (EC 4.1.1.19), encoded by OFBADNDM_03569.
- agmatinium(2+) + H2O => 1,4-butanediammonium + carbamimidic acid in the cytosol. agmatinase (EC 3.5.3.11), encoded by OFBADNDM_02221.
- 2-oxoglutarate(2-) + 1,4-butanediammonium => 4-ammoniobutanal + L-glutamate(1-) in the cytosol. Putrescine Transaminase (EC 2.6.1.29, 2.6.1.82), encoded by OFBADNDM_02445.
- 4-ammoniobutanal + H2O + NAD(1-) => gamma-aminobutyric acid + 2 hydron + NADH(2-) in the cytosol. Aminobutyraldehyde dehydrogenase (EC 1.2.1.-, 1.2.1.19, 1.2.1.3), encoded by OFBADNDM_00554.
- gamma-aminobutyric acid + 2-oxoglutarate(2-) => L-glutamate(1-) + 4-oxobutanoate in the cytosol. 4-aminobutyrate transaminase (EC 2.6.1.19), encoded by OFBADNDM_01932.
- N(2)-acetyl-L-ornithine + 2-oxoglutarate(2-) <=> 2-acetamido-5-oxopentanoate + L-glutamate(1-) in the cytosol. acetylornithine transaminase (EC 2.6.1.11), encoded by OFBADNDM_00291 or OFBADNDM_02716 or OFBADNDM_01932.
- 2-acetamido-5-oxopentanoate + NADP(3-) + phosphate <=> N-acetyl-L-gamma-glutamyl phosphate(3-) + hydron + NADPH(4-) in the cytosol. N-acetyl-g-glutamyl-phosphate reductase (EC 1.2.1.38), encoded by OFBADNDM_03375.
- L-gamma-glutamyl phosphate(2-) + hydron + NADPH(4-) => L-glutamic 5-semialdehyde zwitterion + NADP(3-) + phosphate in the cytosol. glutamate-5-semialdehyde dehydrogenase (EC 1.2.1.41), encoded by OFBADNDM_04270.
- L-glutamic 5-semialdehyde zwitterion => (S)-1-pyrroline-5-carboxylate + H2O + hydron in the cytosol. L-glutamate 5-semialdehyde dehydratase (spontaneous), spontaneous (no gene).
- (S)-S-adenosyl-L-methionine + hydron => S-adenosylmethioninaminium + CO2 in the cytosol. adenosylmethionine decarboxylase (EC 4.1.1.50), encoded by OFBADNDM_04128.
- S-adenosylmethioninaminium + 1,4-butanediammonium => 5'-S-methyl-5'-thioadenosine + hydron + spermidine(3+) in the cytosol. spermidine synthase (EC 2.5.1.16), encoded by OFBADNDM_04129.
- 5'-S-methyl-5'-thioadenosine + H2O => S-methyl-5-thio-D-ribofuranose + adenine in the cytosol. methylthioadenosine nucleosidase (EC 3.2.2.16, 3.2.2.9), encoded by OFBADNDM_04167.
- (S)-1-pyrroline-5-carboxylate + 2 hydron + NADPH(4-) => NADP(3-) + L-proline in the cytosol. pyrroline-5-carboxylate reductase (EC 1.5.1.2), encoded by OFBADNDM_04373.
- H2O + NADP(3-) + 4-oxobutanoate => 2 hydron + NADPH(4-) + succinate(2-) in the cytosol. succinate-semialdehyde dehydrogenase (NADP) (EC 1.2.1.16, 1.2.1.79), encoded by OFBADNDM_00481 or OFBADNDM_01931.
- 2 H2O + 2 hydron + N(2)-(3-carboxylatopropionyl)-L-arginine(1-) => CO2 + 2 ammonium + N(2)-succinyl-L-ornithinate(1-) in the cytosol. Succinylarginine dihydrolase (EC 3.5.3.23), encoded by OFBADNDM_00294.
- 2-oxoglutarate(2-) + N(2)-succinyl-L-ornithinate(1-) => L-glutamate(1-) + N-succinyl-L-glutamic 5-semialdehyde(2-) in the cytosol. Succinylornithine transaminase (EC 2.6.1.81), encoded by OFBADNDM_00291.
- ATP(4-) + L-glutamate(1-) => ADP(3-) + L-gamma-glutamyl phosphate(2-) in the cytosol. glutamate 5-kinase (EC 2.7.2.11), encoded by OFBADNDM_04269.
- acetyl-CoA(4-) + L-glutamate(1-) => N-acetyl-L-glutamate(2-) + coenzyme A(4-) + hydron in the cytosol. N-acetylglutamate synthase (EC 2.3.1.1), encoded by OFBADNDM_02119.
- N-acetyl-L-glutamate(2-) + ATP(4-) => N-acetyl-L-gamma-glutamyl phosphate(3-) + ADP(3-) in the cytosol. acetylglutamate kinase (EC 2.7.2.8), encoded by OFBADNDM_03376.
- hydron + L-ornithinium(1+) => CO2 + 1,4-butanediammonium in the cytosol. Ornithine Decarboxylase (EC 4.1.1.17), encoded by OFBADNDM_02247 or OFBADNDM_04642.
- H2O + NAD(1-) + N-succinyl-L-glutamic 5-semialdehyde(2-) => 2 hydron + NADH(2-) + N-(3-carboxylatopropanoyl)-L-glutamate(3-) in the cytosol. Succinylglutamic semialdehyde dehydrogenase (EC 1.2.1.71), encoded by OFBADNDM_00293.
- H2O + N-(3-carboxylatopropanoyl)-L-glutamate(3-) => L-glutamate(1-) + succinate(2-) in the cytosol. Succinylglutamate desuccinylase (EC 3.5.1.96), encoded by OFBADNDM_00295.
- L-proline + ubiquinone-8 => (S)-1-pyrroline-5-carboxylate + hydron + ubiquinol-8 in the cytosol. Proline dehydrogenase (q8), encoded by OFBADNDM_01042.
- (S)-1-pyrroline-5-carboxylate + 2 H2O + NAD(1-) => L-glutamate(1-) + hydron + NADH(2-) in the cytosol. 1-pyrroline-5-carboxylate dehydrogenase (EC 1.2.1.88, 1.5.1.12), encoded by OFBADNDM_01042.
- ATP(4-) + glutathionate(1-) + spermidine(3+) => ADP(3-) + glutathionylspermidinium(2+) + hydron + phosphate in the cytosol. Glutathionylspermidine synthetase (EC 6.3.1.8, 6.3.1.9), encoded by OFBADNDM_02350.
- glutathionylspermidinium(2+) + H2O => glutathionate(1-) + spermidine(3+) in the cytosol. Glutathionylspermidine amidase (EC 3.5.1.-, 3.5.1.78), encoded by OFBADNDM_02350.
- acetyl-CoA(4-) + spermidine(3+) => N(1)-acetylspermidinium(2+) + coenzyme A(4-) + hydron in the cytosol. Spermidine acetyltransferase (EC 2.3.1.57), encoded by OFBADNDM_00454.
- acetyl-CoA(4-) + spermidine(3+) => coenzyme A(4-) + hydron + N(8)-acetylspermidinium(2+) in the cytosol. Spermidine acetyltransferase (N8) (EC 2.3.1.57, 2.6.1.29), encoded by OFBADNDM_00454.
- cadaverine(2+) + S-adenosylmethioninaminium => 5'-S-methyl-5'-thioadenosine + hydron + aminopropylcadaverine(3+) in the cytosol. aminopropylcadaverine synthase (EC 2.5.1, 2.5.1.16), encoded by OFBADNDM_04129.
- H2O + NAD(1-) + 4-oxobutanoate => 2 hydron + NADH(2-) + succinate(2-) in the cytosol. succinate-semialdehyde dehydrogenase (NAD) (EC 1.2.1.16, 1.2.1.24), encoded by OFBADNDM_00481.
- L-argininium(1+) + succinyl-CoA(5-) => coenzyme A(4-) + hydron + N(2)-(3-carboxylatopropionyl)-L-arginine(1-) in the cytosol. Arginine succinyltransferase (EC 2.3.1.109), encoded by OFBADNDM_00292.
- 2 ATP(4-) + L-glutamine + H2O + hydrogencarbonate => 2 ADP(3-) + carbamoyl phosphate(2-) + L-glutamate(1-) + 2 hydron + phosphate in the cytosol. carbamoyl-phosphate synthase (glutamine-hydrolysing) (EC 6.3.5.5), encoded by OFBADNDM_04037 and OFBADNDM_04038.
- L-argininium(1+) + hydron => agmatinium(2+) + CO2 in the periplasm. arginine decarboxylase (EC 4.1.1.19), encoded by OFBADNDM_02223.
- H2O + L-prolinylglycine zwitterion => glycine + L-proline in the cytosol. aminopeptidase (pro-gly), encoded by OFBADNDM_01768 or OFBADNDM_01109 or OFBADNDM_03790 or OFBADNDM_04264.